# Cardiolipin Biosynthesis CL(a-13:0/i-13:0/a-15:0/i-18:0)[rac] (PW448214)

Organism: Mus musculus
Category: Metabolic
Propagated by homology from PW386791

## Description
Cardiolipin (CL) is an important component of the inner mitochondrial membrane where it constitutes about 20% of the total lipid composition. It is essential for the optimal function of numerous enzymes that are involved in mitochondrial energy metabolism (Wikipedia). Cardiolipin biosynthesis occurs mainly in the mitochondria, but there also exists an alternative synthesis route for CDP-diacylglycerol that takes place in the endoplasmic reticulum. This second route may supplement this pathway. All membrane-localized enzymes are coloured dark green in the image. First, dihydroxyacetone phosphate (or glycerone phosphate) from glycolysis is used by the cytosolic enzyme glycerol-3-phosphate dehydrogenase [NAD(+)] to synthesize sn-glycerol 3-phosphate. Second, the mitochondrial outer membrane enzyme glycerol-3-phosphate acyltransferase esterifies an acyl-group to the sn-1 position of sn-glycerol 3-phosphate to form 1-acyl-sn-glycerol 3-phosphate (lysophosphatidic acid or LPA). Third, the enzyme 1-acyl-sn-glycerol-3-phosphate acyltransferase converts LPA into phosphatidic acid (PA or 1,2-diacyl-sn-glycerol 3-phosphate) by esterifying an acyl-group to the sn-2 position of the glycerol backbone. PA is then transferred to the inner mitochondrial membrane to continue cardiolipin synthesis. Fourth, magnesium-dependent phosphatidate cytidylyltransferase catalyzes the conversion of PA into CDP-diacylglycerol. Fifth, CDP-diacylglycerol--glycerol-3-phosphate 3-phosphatidyltransferase synthesizes phosphatidylglycerophosphate (PGP). Sixth, phosphatidylglycerophosphatase and protein-tyrosine phosphatase dephosphorylates PGP to form phosphatidylglycerol (PG). Last, cardiolipin synthase catalyzes the synthesis of cardiolipin by transferring a phosphatidyl group from a second CDP-diacylglycerol to PG. It requires a divalent metal cation cofactor.

## Proteins
Glycerol-3-phosphate dehydrogenase [NAD(+)], cytoplasmic (Gpd1, P13707); Glycerol-3-phosphate dehydrogenase [NAD(+)], cytoplasmic (Gpd1, Q5DTS5); 1-Acyl-sn-glycerol-3-phosphate acyltransferase epsilon (Agpat5, Q9D1E8); 1-acyl-sn-glycerol-3-phosphate acyltransferase epsilon (Agpat5, Q8CGN6); Phosphatidate cytidylyltransferase 2 (Cds2, Q99L43); Phosphatidate cytidylyltransferase 2 (Cds2, Q6NSU1); CDP-diacylglycerol--glycerol-3-phosphate 3-phosphatidyltransferase, mitochondrial (Pgs1, Q8BHF7); CDP-diacylglycerol--glycerol-3-phosphate 3-phosphatidyltransferase, mitochondrial (Pgs1, Q8R4R7); Phosphatidylglycerophosphatase and protein-tyrosine phosphatase 1 (Ptpmt1, Q66GT5); Phosphatidylglycerophosphatase and protein-tyrosine phosphatase 1 (Ptpmt1, Q9D622); Glycerol-3-phosphate acyltransferase; Cardiolipin synthase

## Genes in the diagram
Gpam, Crls1

## Metabolites
Anteisotridecanoyl-CoA; CDP-DG(a-13:0/i-13:0); CDP-DG(a-15:0/i-18:0); Coenzyme A; Cytidine monophosphate; Cytidine triphosphate; Dihydroxyacetone phosphate; Glycerol 3-phosphate; Hydrogen Ion; Isotridecanoyl-CoA; LysoPA(a-13:0/0:0); NAD; NADH; PA(a-13:0/i-13:0); PG(16:0/16:0); PGP(a-13:0/i-13:0); Phosphate; Pyrophosphate; Water

## Reactions among these elements
1. Dihydroxyacetone phosphate + NADH => Glycerol 3-phosphate + NAD; catalyst: Glycerol-3-phosphate dehydrogenase [NAD(+)], cytoplasmic (Gpd1)
2. Anteisotridecanoyl-CoA + Glycerol 3-phosphate => Coenzyme A + LysoPA(a-13:0/0:0); catalyst: Glycerol-3-phosphate acyltransferase
3. LysoPA(a-13:0/0:0) + Isotridecanoyl-CoA => PA(a-13:0/i-13:0) + Coenzyme A; catalyst: 1-Acyl-sn-glycerol-3-phosphate acyltransferase epsilon
4. Cytidine triphosphate + PA(a-13:0/i-13:0) => Pyrophosphate + CDP-DG(a-13:0/i-13:0); catalyst: Phosphatidate cytidylyltransferase 2
5. CDP-DG(a-13:0/i-13:0) + Glycerol 3-phosphate => PGP(a-13:0/i-13:0) + Cytidine monophosphate; catalyst: CDP-diacylglycerol--glycerol-3-phosphate 3-phosphatidyltransferase, mitochondrial